iJN746 (mtefagh/sparseQFCA.jl): Lysine metabolism
Organism: Pseudomonas putida KT2440
5 reactions and 72 genes.
The model file names no subsystems; reactions are grouped by the subsystem or pathway that their identifiers have in BiGG, VMH, KEGG or MetaCyc, so a group may be only a fragment of its pathway.

1. D Lysine2 oxoglutarate aminotransferase (DLYSOXGAT)
   2.91355 2-Hydroxy-3-oxopropanoate [cytosol] + 126.568 C'-(3-Indolyl)-glycerol 3-phosphate [cytosol] + 466.925 3-Methyl-2-oxobutanoate [cytosol] + 9.35278 FADH2 [cytosol] + 9.35278 Fumarate [cytosol] + 465.925 L-Glutamate [cytosol] + 8.53613 Tetrahydropteroyltri L glutamate C24H34N8O12 [cytosol] + D-Lysine [cytosol] + 7.70942 NAD+ [cytosol] + 0.606207 NADPH [cytosol] + 1.94054e-14 O2 [cytosol] + 12.2974 5-Phospho-alpha-D-ribose 1-diphosphate [cytosol] + 78.7874 L-Serine [cytosol] + 16.2112 Taurine C2H7NO3S [extracellular space] + 20.4809 L-Threonine [cytosol] + 0.606207 Oxidized thioredoxin [cytosol] + 1.5099e-14 L-Tyrosine [cytosol] + 12.2974 Uracil [cytosol] + 10.623 Vanillin [cytosol] + 161.763 Vanillin [extracellular space] + 0.11406 Vanillate [extracellular space] ⇌ 20.4809 2-Oxobutanoate [cytosol] + 1.94054e-14 3,4-Dihydroxybenzoate [cytosol] + 1.5099e-14 3-(4-Hydroxyphenyl)pyruvate [cytosol] + 6-Amino-2-oxohexanoate [cytosol] + 465.925 2-Oxoglutarate [cytosol] + 9.35278 FAD [cytosol] + 1.94054e-14 Formaldehyde [cytosol] + 126.568 Glyceraldehyde 3-phosphate [cytosol] + 2.91355 (R)-Glycerate [cytosol] + 68.1644 H2O [cytosol] + 17.7262 H+ [cytosol] + 47.7811 Indole [cytosol] + 7.70942 NADH [cytosol] + 0.606207 NADP+ [cytosol] + 20.4809 Ammonium [cytosol] + 12.2974 Diphosphate [cytosol] + 9.35278 Succinate [cytosol] + 16.2112 Taurine C2H7NO3S [periplasm] + 0.606207 Reduced thioredoxin [cytosol] + 78.7874 L-Tryptophan [cytosol] + 12.2974 UMP C9H11N2O9P [cytosol] + 466.925 L-Valine [cytosol] + 161.763 Vanillin [periplasm] + 10.623 Vanillate [cytosol] + 0.11406 Vanillate [periplasm]
   Genes: PP_3590 and PP_0736 and PP_4190 and PP_4191 and PP_4192 and PP_4193 and PP_0234 and PP_5149 and PP_5069 and PP_0083 and PP_0082 and PP_4299 and PP_3590 and PP_0746 and PP_3511 and PP_3739 and PP_3739 and PP_3357 and PP_3736 and PP_3737

2. D Lysinepyruvate aminotransferase (DLYSPYRAT)
   810.4 2-Hydroxy-3-oxopropanoate [cytosol] + 134.937 C'-(3-Indolyl)-glycerol 3-phosphate [cytosol] + 212.547 3-Methyl-2-oxobutanoate [cytosol] + 3.55271e-15 FADH2 [cytosol] + 3.55271e-15 Fumarate [cytosol] + 210.674 L-Glutamate [cytosol] + 852.859 H+ [cytosol] + 12.3274 Tetrahydropteroyltri L glutamate C24H34N8O12 [cytosol] + D-Lysine [cytosol] + 853.623 NADH [cytosol] + 1.11022e-16 NADPH [cytosol] + 43.9867 O2 [cytosol] + 6.15012 5-Phospho-alpha-D-ribose 1-diphosphate [cytosol] + Pyruvate [cytosol] + 27.7088 L-Serine [cytosol] + 84.3337 Taurine C2H7NO3S [extracellular space] + 31.5197 L-Threonine [cytosol] + 1.11022e-16 Oxidized thioredoxin [cytosol] + 1.873 L-Tyrosine [cytosol] + 6.15012 Uracil [cytosol] + 0.763514 Vanillin [cytosol] + 5.68434e-14 Vanillin [extracellular space] + 43.2232 Vanillate [cytosol] + 0.200897 Vanillate [extracellular space] ⇌ 31.5197 2-Oxobutanoate [cytosol] + 43.9867 3,4-Dihydroxybenzoate [cytosol] + 1.873 3-(4-Hydroxyphenyl)pyruvate [cytosol] + 6-Amino-2-oxohexanoate [cytosol] + 210.674 2-Oxoglutarate [cytosol] + D-Alanine [cytosol] + 3.55271e-15 FAD [cytosol] + 43.9867 Formaldehyde [cytosol] + 134.937 Glyceraldehyde 3-phosphate [cytosol] + 810.4 (R)-Glycerate [cytosol] + 70.9319 H2O [cytosol] + 107.228 Indole [cytosol] + 853.623 NAD+ [cytosol] + 1.11022e-16 NADP+ [cytosol] + 31.5197 Ammonium [cytosol] + 6.15012 Diphosphate [cytosol] + 3.55271e-15 Succinate [cytosol] + 84.3337 Taurine C2H7NO3S [periplasm] + 1.11022e-16 Reduced thioredoxin [cytosol] + 27.7088 L-Tryptophan [cytosol] + 6.15012 UMP C9H11N2O9P [cytosol] + 212.547 L-Valine [cytosol] + 5.68434e-14 Vanillin [periplasm] + 0.200897 Vanillate [periplasm]
   Genes: PP_3590 and PP_4190 and PP_4191 and PP_4192 and PP_4193 and PP_0234 and PP_5149 and PP_5069 and PP_0083 and PP_0082 and PP_4299 and PP_3590 and PP_0746 and PP_3511 and PP_3739 and PP_3739 and PP_3357 and PP_3736 and PP_3737

3. L PipecolateNADP 2 oxidoreductase (1PPDCRc), EC 1.5.1.1, 1.5.1.21, 1.5.1.25
   50.9562 3,4-dihydroxybenzaldehyde [cytosol] + 228.516 C'-(3-Indolyl)-glycerol 3-phosphate [cytosol] + 2189.77 3-Methyl-2-oxobutanoate [cytosol] + 93.2196 4-Hydroxybenzaldehyde [cytosol] + 5-Aminopentanoate [cytosol] + 5-Oxo-4,5-dihydrofuran-2-acetate [cytosol] + 6-Amino-2-oxohexanoate [cytosol] + 6-phospho-D-glucono-1,5-lactone [cytosol] + (R)-Hydroxydodecanoyl-5-en-CoA [cytosol] + (R)-3-hydroxy-cis-myristol-7-eoyl-CoA [cytosol] + (R)-Hydroxydecanoyl-CoA [cytosol] + (R)-3-Hydroxydodecanoyl-CoA [cytosol] + (R)-Hydroxyhexanoyl-CoA [cytosol] + (R)-3-hydroxytetradecanoyl-coa [cytosol] + (R)-Hydroxyoctanoyl-CoA [cytosol] + Acetoacetate [cytosol] + Acetoacetyl-ACP [cytosol] + 5.99394 ATP C10H12N5O13P3 [cytosol] + 0.0485416 D-Erythrose 4-phosphate [cytosol] + 79.1623 FADH2 [cytosol] + 81.1623 Fumarate [cytosol] + L-Glutamine [cytosol] + 2176.8 L-Glutamate [cytosol] + 2 Glyoxylate [cytosol] + 1 (R)-Glycerate [cytosol] + H2O [periplasm] + 881.937 H+ [cytosol] + 1 Tetrahydropteroyltri L glutamate C24H34N8O12 [cytosol] + Inosine [cytosol] + Lipoamide C8H15NOS2 [cytosol] + L-Lysine [cytosol] + Malonyl-[acyl-carrier protein] [cytosol] + 6 Medium-chain length Polyhydroxyalkanoate growing. [cytosol] + 740.604 NADH [cytosol] + 290.599 NADPH [cytosol] + 887.78 O2 [cytosol] + Oxaloacetate [cytosol] + 1.62785e-19 O-Phospho-L-homoserine [cytosol] + Propanoyl-CoA [cytosol] + 31.7579 5-Phospho-alpha-D-ribose 1-diphosphate [cytosol] + Ubiquinone-8 [cytosol] + 12.3292 L-Serine [cytosol] + 1.09586 Succinic semialdehyde [cytosol] + 7.93454 Taurine C2H7NO3S [extracellular space] + 2.42861e-17 Trans-Dec-2-enoyl-[acyl-carrier protein] [cytosol] + 6.42675e-12 L-Threonine [cytosol] + 1.04918e-16 L-Threonine [periplasm] + 1.73282 Toluene [cytosol] + 287.694 Oxidized thioredoxin [cytosol] + 9.96964 L-Tyrosine [cytosol] + 3.64236e-18 UDP C9H11N2O12P2 [cytosol] + 31.7579 Uracil [cytosol] + 7.604 Urocanate C6H5N2O2 [cytosol] + Urea CH4N2O [cytosol] + UTP C9H11N2O15P3 [cytosol] + 4.11835e-17 L-Valine [extracellular space] + 2.99394 L-Valine [periplasm] + 1 Vanillin [cytosol] + 461.54 Vanillin [extracellular space] + 884.047 Vanillate [cytosol] + 2.8003 Vanillate [extracellular space] + 7.53931e-16 Xanthosine [cytosol] + 0.0485416 D-Xylulose 5-phosphate [cytosol] → 2-Dehydro-D-gluconate [periplasm] + 1 2-Hydroxy-3-oxopropanoate [cytosol] + 5.68434e-14 2-Oxobutanoate [cytosol] + 936.003 3,4-Dihydroxybenzoate [cytosol] + 9.96964 3-(4-Hydroxyphenyl)pyruvate [cytosol] + (R)-3-Hydroxyhexanoyl-[acyl-carrier protein] [cytosol] + 3-Oxoadipate [cytosol] + 93.2196 4-Hydroxybenzoate [cytosol] + 7.604 4-Imidazolone-5-propanoate [cytosol] + 6-Phospho-D-gluconate [cytosol] + ACP [cytosol] + C10:0-Medium-chain length Polyhydroxyalkanoate. [cytosol] + C12:0-Medium-chain length Polyhydroxyalkanoate. [cytosol] + C12:1-Medium-chain length Polyhydroxyalkanoate. [cytosol] + C14:0-Medium-chain length Polyhydroxyalkanoate. [cytosol] + C14:1-Medium-chain length Polyhydroxyalkanoate. [cytosol] + C6:0-Medium-chain length Polyhydroxyalkanoate [cytosol] + C8:0-Medium-chain length Polyhydroxyalkanoate. [cytosol] + 2 Acetoacetyl-CoA [cytosol] + 6.37002e-12 Acetaldehyde [cytosol] + 5.99394 ADP C10H12N5O10P2 [cytosol] + 2177.8 2-Oxoglutarate [cytosol] + 1.73282 Benzyl alcohol [cytosol] + 2.42861e-17 Cis-dec-3-enoyl-[acyl-carrier protein] (n-C10:1) [cytosol] + 5 CO2 [cytosol] + 5 CoA [cytosol] + CTP C9H12N3O14P3 [cytosol] + Dihydrolipoamide C8H17NOS2 [cytosol] + 3.64236e-18 DUDP C9H11N2O11P2 [cytosol] + 0.0485416 D-Fructose 6-phosphate [cytosol] + 79.1623 FAD [cytosol] + 885.047 Formaldehyde [cytosol] + 228.564 Glyceraldehyde 3-phosphate [cytosol] + Glutaryl-CoA mitochondria [cytosol] + 6.37002e-12 Glycine [cytosol] + Glycerol [cytosol] + Hydrogen peroxide [cytosol] + 735.239 H2O [cytosol] + H+ [periplasm] + Hypoxanthine [cytosol] + 216.187 Indole [cytosol] + D-Lysine [cytosol] + 740.604 NAD+ [cytosol] + 290.599 NADP+ [cytosol] + 2 Ammonium [cytosol] + 5.99394 Phosphate [cytosol] + 31.7579 Diphosphate [cytosol] + Pyruvate [cytosol] + Ubiquinol-8 [cytosol] + D-Ribose [cytosol] + 83.2581 Succinate [cytosol] + 7.93454 Taurine C2H7NO3S [periplasm] + 287.694 Reduced thioredoxin [cytosol] + 12.3292 L-Tryptophan [cytosol] + 31.7579 UMP C9H11N2O9P [cytosol] + 2192.76 L-Valine [cytosol] + 461.54 Vanillin [periplasm] + 2.8003 Vanillate [periplasm] + 7.53931e-16 Xanthine [cytosol]
   Genes: PP_3591 and PP_4174 and PP_1914 and PP_1914 and PP_4175 and PP_5258 and PP_0214 and PP_1610 and PP_2217 and PP_3382 and PP_3383 and PP_1444 and PP_4189 and PP_1445 and PP_0158 and PP_4297 and PP_2214 and PP_2460 and PP_5257 and PP_2338 and PP_2334 and PP_2335 and PP_2336 and PP_3122 and PP_3123 and PP_4188 and PP_1380 and PP_0213 and PP_1023 and PP_5005 and PP_5005 and PP_5005 and PP_5005 and PP_5005 and PP_5005 and PP_5005 and PP_1177 and PP_1179 and PP_0213 and PP_4190 and PP_4191 and PP_4192 and PP_4193 and PP_4190 and PP_4191 and PP_4192 and PP_4193 and PP_4185 and PP_4186 and PP_4174 and PP_0234 and PP_0321 and PP_5149 and PP_1471 and PP_1137 and PP_1138 and PP_1139 and PP_1140 and PP_1141 and PP_4965 and PP_5069 and PP_0083 and PP_0082 and PP_4299 and PP_3590 and PP_0746 and PP_5033 and PP_2843 and PP_2844 and PP_2845 and PP_3511 and PP_4863 and PP_4864 and PP_4865 and PP_4866 and PP_4867 and PP_3739 and PP_3739 and PP_3357 and PP_3357 and PP_3357 and PP_3736 and PP_3737 and pWW0_129 and pWW0_130 and PP_2460

4. APENTAMAH, EC 3.5.1.30
   1.42109e-14 2-Hydroxy-3-oxopropanoate [cytosol] + 53.4124 3,4-dihydroxybenzaldehyde [cytosol] + 216 C'-(3-Indolyl)-glycerol 3-phosphate [cytosol] + 1684.34 3-Methyl-2-oxobutanoate [cytosol] + 12.851 4-Hydroxybenzaldehyde [cytosol] + 1.77636e-15 ATP C10H12N5O13P3 [cytosol] + 1.43483 D-Erythrose 4-phosphate [cytosol] + 11.5209 FADH2 [cytosol] + 10.2184 Fumarate [cytosol] + 1672.33 L-Glutamate [cytosol] + 372.407 H2O [cytosol] + 8.43769e-15 Tetrahydropteroyltri L glutamate C24H34N8O12 [cytosol] + L-Lysine [cytosol] + 358.367 NAD+ [cytosol] + 2.01794e-12 NADPH [cytosol] + 4.81074 O2 [cytosol] + 2.66454e-15 5-Phospho-alpha-D-ribose 1-diphosphate [cytosol] + 1.30253 Ubiquinone-8 [cytosol] + 1.12182 L-Serine [cytosol] + 8.88178e-13 Taurine C2H7NO3S [extracellular space] + 3.71968 L-Threonine [cytosol] + 1.81074 Toluene [cytosol] + 2.01794e-12 Oxidized thioredoxin [cytosol] + 12.0021 L-Tyrosine [cytosol] + 2.66454e-15 Uracil [cytosol] + 13.9643 Urocanate C6H5N2O2 [cytosol] + 7.10543e-15 Urea CH4N2O [cytosol] + 1.77636e-15 L-Valine [periplasm] + 295.915 Vanillin [cytosol] + 335.205 Vanillin [extracellular space] + 2.08493 Vanillate [extracellular space] + 1.19739 Xanthosine [cytosol] + 1.43483 D-Xylulose 5-phosphate [cytosol] → 3.71968 2-Oxobutanoate [cytosol] + 55.4124 3,4-Dihydroxybenzoate [cytosol] + 12.0021 3-(4-Hydroxyphenyl)pyruvate [cytosol] + 12.851 4-Hydroxybenzoate [cytosol] + 13.9643 4-Imidazolone-5-propanoate [cytosol] + 5-Aminopentanoate [cytosol] + 7.10543e-15 Acetaldehyde [cytosol] + 1.77636e-15 ADP C10H12N5O10P2 [cytosol] + 1672.33 2-Oxoglutarate [cytosol] + 1.81074 Benzyl alcohol [cytosol] + 1 CO2 [cytosol] + 1.43483 D-Fructose 6-phosphate [cytosol] + 11.5209 FAD [cytosol] + 2 Formaldehyde [cytosol] + 217.435 Glyceraldehyde 3-phosphate [cytosol] + 7.10543e-15 Glycine [cytosol] + 1.42109e-14 (R)-Glycerate [cytosol] + 721.546 H+ [cytosol] + 214.878 Indole [cytosol] + 358.367 NADH [cytosol] + 2.01794e-12 NADP+ [cytosol] + Ammonia [cytosol] + 3.71968 Ammonium [cytosol] + 1.77636e-15 Phosphate [cytosol] + 2.66454e-15 Diphosphate [cytosol] + 1.30253 Ubiquinol-8 [cytosol] + 1.19739 D-Ribose [cytosol] + 10.2184 Succinate [cytosol] + 8.88178e-13 Taurine C2H7NO3S [periplasm] + 2.01794e-12 Reduced thioredoxin [cytosol] + 1.12182 L-Tryptophan [cytosol] + 2.66454e-15 UMP C9H11N2O9P [cytosol] + 1684.34 L-Valine [cytosol] + 335.205 Vanillin [periplasm] + 293.915 Vanillate [cytosol] + 2.08493 Vanillate [periplasm] + 1.19739 Xanthine [cytosol]
   Genes: PP_0382 and PP_0383 and PP_4190 and PP_4191 and PP_4192 and PP_4193 and PP_4190 and PP_4191 and PP_4192 and PP_4193 and PP_0234 and PP_0321 and PP_5149 and PP_4965 and PP_5069 and PP_0083 and PP_0082 and PP_4299 and PP_3590 and PP_0746 and PP_5033 and PP_2843 and PP_2844 and PP_2845 and PP_3511 and PP_4863 and PP_4864 and PP_4865 and PP_4866 and PP_4867 and PP_3739 and PP_3739 and PP_3357 and PP_3357 and PP_3357 and PP_3736 and PP_3737 and pWW0_129 and pWW0_130 and PP_2460

5. Cadaverine aminotranferase (DAPAT)
   11.916 2-Hydroxy-3-oxopropanoate [cytosol] + 1.12266e-12 C'-(3-Indolyl)-glycerol 3-phosphate [cytosol] + 1710.52 3-Methyl-2-oxobutanoate [cytosol] + 0.282961 D-Erythrose 4-phosphate [cytosol] + 78.4895 FADH2 [cytosol] + 78.4895 Fumarate [cytosol] + 1708.52 L-Glutamate [cytosol] + 97.5245 H+ [cytosol] + 3.60364 Tetrahydropteroyltri L glutamate C24H34N8O12 [cytosol] + 6.96332e-13 Indole [cytosol] + L-Lysine [cytosol] + 97.1413 NADH [cytosol] + 0.383156 NADPH [cytosol] + 86.2253 O2 [cytosol] + 18.1542 5-Phospho-alpha-D-ribose 1-diphosphate [cytosol] + 1.81899e-12 L-Serine [cytosol] + 1.10937 Taurine C2H7NO3S [extracellular space] + 3.38324 L-Threonine [cytosol] + 82.114 Toluene [cytosol] + 0.383156 Oxidized thioredoxin [cytosol] + 1 L-Tyrosine [cytosol] + 18.1542 Uracil [cytosol] + 0.209766 Urocanate C6H5N2O2 [cytosol] + 3.55271e-15 Vanillin [cytosol] + 21.3622 Vanillin [extracellular space] + 4.11129 Vanillate [cytosol] + 2.81413 Vanillate [extracellular space] + 0.282961 D-Xylulose 5-phosphate [cytosol] → 3.38324 2-Oxobutanoate [cytosol] + 4.11129 3,4-Dihydroxybenzoate [cytosol] + 1 3-(4-Hydroxyphenyl)pyruvate [cytosol] + 0.209766 4-Imidazolone-5-propanoate [cytosol] + 5-Aminopentanoate [cytosol] + 1708.52 2-Oxoglutarate [cytosol] + 82.114 Benzyl alcohol [cytosol] + CO2 [cytosol] + 0.282961 D-Fructose 6-phosphate [cytosol] + 78.4895 FAD [cytosol] + 4.11129 Formaldehyde [cytosol] + 0.282961 Glyceraldehyde 3-phosphate [cytosol] + 11.916 (R)-Glycerate [cytosol] + 85.0155 H2O [cytosol] + 97.1413 NAD+ [cytosol] + 0.383156 NADP+ [cytosol] + 3.38324 Ammonium [cytosol] + 18.1542 Diphosphate [cytosol] + 78.4895 Succinate [cytosol] + 1.10937 Taurine C2H7NO3S [periplasm] + 0.383156 Reduced thioredoxin [cytosol] + 1.81899e-12 L-Tryptophan [cytosol] + 18.1542 UMP C9H11N2O9P [cytosol] + 1710.52 L-Valine [cytosol] + 21.3622 Vanillin [periplasm] + 2.81413 Vanillate [periplasm]
   Genes: PP_4190 and PP_4191 and PP_4192 and PP_4193 and PP_0234 and PP_5149 and PP_4965 and PP_5069 and PP_0083 and PP_0082 and PP_4299 and PP_3590 and PP_0746 and PP_5033 and PP_3511 and PP_3739 and PP_3739 and PP_3357 and PP_3736 and PP_3737 and pWW0_129 and pWW0_130

Genes: PP_3590, PP_0736, PP_4190, PP_4191, PP_4192, PP_4193, PP_0234, PP_5149, PP_5069, PP_0083, PP_0082, PP_4299, PP_0746, PP_3511, PP_3739, PP_3357, PP_3736, PP_3737, PP_0382, PP_0383, PP_0321, PP_4965, PP_5033, PP_2843, PP_2844, PP_2845, PP_4863, PP_4864, PP_4865, PP_4866, PP_4867, pWW0_129, pWW0_130, PP_2460, PP_3591, PP_4174, PP_1914, PP_4175, PP_5258, PP_0214, PP_1610, PP_2217, PP_3382, PP_3383, PP_1444, PP_4189, PP_1445, PP_0158, PP_4297, PP_2214, PP_5257, PP_2338, PP_2334, PP_2335, PP_2336, PP_3122, PP_3123, PP_4188, PP_1380, PP_0213, PP_1023, PP_5005, PP_1177, PP_1179, PP_4185, PP_4186, PP_1471, PP_1137, PP_1138, PP_1139, PP_1140, PP_1141